One subsystem of Published model iSO783, a genome-scale metabolic model of Shewanella oneidensis MR-1: 16 reactions and 14 genes.
The model file names no subsystems; reactions are grouped by the subsystem or pathway that their identifiers have in BiGG, VMH, KEGG or MetaCyc, so a group may be only a fragment of its pathway.

reaction | equation | compartment | EC | gene rule | PMID
Acetolactate synthase | h + 2 pyr → alac-S + co2 | cytoplasm | 2.2.1.6 | (SO4346 and SO4347) or (SO2278 and SO2279) | -
ACOAD8 | ivcoa + nad → 3mb2coa + h + nadh | cytoplasm | - | SO1897 | -
Dihydroxy-acid dehydratase (2,3-dihydroxy-3-methylbutanoate) | 23dhmb → 3mob + h2o | cytoplasm | 4.2.1.9 | SO4345 | -
2-isopropylmalate synthase | 3mob + accoa + h2o → 3c3hmp + coa + h | cytoplasm | 2.3.3.13 | SO4236 | -
2-isopropylmalate hydratase | 2ippm + h2o ⇌ 3c3hmp | cytoplasm | 4.2.1.33 | SO4233 and SO4234 | -
Valine dehydrogenase | h2o + nad + val-L ⇌ 3mob + h + nadh + nh4 | cytoplasm | 1.4.1.23, 1.4.1.9 | SO2638 | -
Valine transaminase | akg + val-L ⇌ 3mob + glu-L | cytoplasm | 2.6.1.42, 2.6.1.6 | SO0340 | -
Isoleucine transaminase | akg + ile-L ⇌ 3mop + glu-L | cytoplasm | 2.6.1.42 | SO0340 | -
Leucine transaminase | akg + leu-L ⇌ 4mop + glu-L | cytoplasm | 2.6.1.42, 2.6.1.6, 2.6.1.67 | SO0340 | -
L leucine dehydrogenase | h2o + leu-L + nad ⇌ 4mop + h + nadh + nh4 | cytoplasm | 1.4.1.9 | SO2638 | -
Dihydroxy-acid dehydratase (2,3-dihydroxy-3-methylpentanoate) | 23dhmp → 3mop + h2o | cytoplasm | 4.2.1.9 | SO4345 | -
3-isopropylmalate dehydrogenase | 3c2hmp + nad → 3c4mop + h + nadh | cytoplasm | 1.1.1.85 | SO4235 | -
2-Oxo-4-methyl-3-carboxypentanoate decarboxylation | 3c4mop + h → 4mop + co2 | cytoplasm | 1.1.1.85 | SO4235 | -
3-isopropylmalate dehydratase | 3c2hmp ⇌ 2ippm + h2o | cytoplasm | 4.2.1.33 | SO4233 and SO4234 | -
L-threonine deaminase | thr-L → 2obut + nh4 | cytoplasm | 4.3.1.19 | SO2248 or SO4344 | -
2-aceto-2-hydroxybutanoate synthase | 2obut + h + pyr → 2ahbut + co2 | cytoplasm | 2.2.1.6 | (SO2278 and SO2279) or (SO4346 and SO4347) | -

Subsystem: Valine, leucine, and isoleucine metabolism